A KEGG organism pathway
Organism: Dolichospermum sp. UKL201 (Prokaryotes > Bacteria > Cyanobacteriota > Dolichospermum)
Genes are placed on KEGG's reference pathway by orthology. The organism may not use every step.
Only part of this genome's gene assignments is listed here.

## Reaction sequence 1 (genes listed for only part of it)
1) Malonyl-[acyl-carrier protein] => Malonyl-[acp] methyl ester. Reaction R09543.
2) Malonyl-[acp] methyl ester => 3-Ketoglutaryl-[acp] methyl ester. Malonyl-[acp] methyl ester + Malonyl-[acyl-carrier protein] <=> 3-Ketoglutaryl-[acp] methyl ester + CO2 + Acyl-carrier protein (R10115, EC 2.3.1.179). Catalysed by 3-oxoacyl-[acyl-carrier-protein] synthase II: HEP80_15735.
3) 3-Ketoglutaryl-[acp] methyl ester => 3-Hydroxyglutaryl-[acp] methyl ester. Reaction R10116.
4) 3-Hydroxyglutaryl-[acp] methyl ester => Enoylglutaryl-[acp] methyl ester. 3-Hydroxyglutaryl-[acp] methyl ester <=> Enoylglutaryl-[acp] methyl ester + H2O (R10117, EC 4.2.1.59). Catalysed by 3-hydroxyacyl-[acyl-carrier-protein] dehydratase: fabZ (HEP80_12105).
5) Enoylglutaryl-[acp] methyl ester => Glutaryl-[acp] methyl ester. Enoylglutaryl-[acp] methyl ester + NADPH + H+ <=> Glutaryl-[acp] methyl ester + NADP+ (R10118, EC 1.3.1.10). Catalysed by enoyl-[acyl-carrier protein] reductase I: fabI (HEP80_12890).
6) Glutaryl-[acp] methyl ester => 3-Ketopimeloyl-[acp] methyl ester. Glutaryl-[acp] methyl ester + Malonyl-[acyl-carrier protein] <=> 3-Ketopimeloyl-[acp] methyl ester + CO2 + Acyl-carrier protein (R10119, EC 2.3.1.179). Catalysed by 3-oxoacyl-[acyl-carrier-protein] synthase II: HEP80_15735.
7) 3-Ketopimeloyl-[acp] methyl ester => 3-Hydroxypimeloyl-[acp] methyl ester. Reaction R10120.
8) 3-Hydroxypimeloyl-[acp] methyl ester => Enoylpimeloyl-[acp] methyl ester. 3-Hydroxypimeloyl-[acp] methyl ester <=> Enoylpimeloyl-[acp] methyl ester + H2O (R10121, EC 4.2.1.59). Catalysed by 3-hydroxyacyl-[acyl-carrier-protein] dehydratase: fabZ.
9) Enoylpimeloyl-[acp] methyl ester => Pimeloyl-[acyl-carrier protein] methyl ester. Enoylpimeloyl-[acp] methyl ester + NADPH + H+ <=> Pimeloyl-[acyl-carrier protein] methyl ester + NADP+ (R10122, EC 1.3.1.10). Catalysed by enoyl-[acyl-carrier protein] reductase I: fabI.
10) Pimeloyl-[acyl-carrier protein] methyl ester => Pimeloyl-[acyl-carrier protein]. Reaction R09725.

## Reaction sequence 2 (genes listed for only part of it)
1) Pimeloyl-[acyl-carrier protein] => 8-Amino-7-oxononanoate. Pimeloyl-[acyl-carrier protein] + L-Alanine <=> 8-Amino-7-oxononanoate + Acyl-carrier protein + CO2 (R10124, EC 2.3.1.47). Catalysed by 8-amino-7-oxononanoate synthase: bioF (HEP80_07590).
2) New starting compound: Pimeloyl-CoA => 8-Amino-7-oxononanoate. Pimeloyl-CoA + L-Alanine <=> 8-Amino-7-oxononanoate + CoA + CO2 (R03210, EC 2.3.1.47). Catalysed by 8-amino-7-oxononanoate synthase: bioF.
3) 8-Amino-7-oxononanoate => 7,8-Diaminononanoate. Reaction R03231.
4) 7,8-Diaminononanoate => Dethiobiotin. ATP + 7,8-Diaminononanoate + CO2 <=> ADP + Orthophosphate + Dethiobiotin (R03182, EC 6.3.3.3). Catalysed by dethiobiotin synthetase: bioD (HEP80_17630).
5) Dethiobiotin => Biotin. Dethiobiotin + Sulfur donor + 2 S-Adenosyl-L-methionine + 2 e- + 2 H+ <=> Biotin + 2 L-Methionine + 2 5'-Deoxyadenosine (R01078, EC 2.8.1.6). Catalysed by biotin synthase: bioB (HEP80_09175).

## Further reactions
8-Amino-7-(carboxyamino)nonanoate => Dethiobiotin. 8-Amino-7-(carboxyamino)nonanoate + ATP <=> Dethiobiotin + ADP + Orthophosphate (R12934, EC 6.3.3.3). Catalysed by dethiobiotin synthetase: bioD.

The pathway described above: Biotin metabolism - Dolichospermum sp. UKL201
KEGG pathway doz00780
Class: Metabolism > Metabolism of cofactors and vitamins

Biotin (vitamin H or vitamin B7) is the essential cofactor of biotin-dependent carboxylases, such as pyruvate carboxylase and acetyl-CoA carboxylase. Mammals cannot synthesize biotin, while in bacteria, fungi, and plants it is synthesized from pimelate thioester through different pathways. In E. coli and many organisms, pimelate thioester is derived from malonyl-ACP. The pathway starts with the methylation to malonyl-ACP methyl ester, followed by the fatty acid chain elongation cycle to form pimeloyl-ACP methyl ester, which is then demethylated to form pimeloyl-ACP. Pimeloyl-ACP is converted to biotin through the final four steps in the biotin bicyclic ring assembly, which are conserved among biotin-producing organisms. In B. subtilis, biotin is derived from pimeloyl-ACP formed by oxidative cleavage of long-chain acyl-ACPs. Some bacteria synthesize biotin from pimeloyl-CoA derived from pimelate. Biotin is covalently attached to biotin-dependent carboxylase by biotin protein ligase, also known as holocarboxylase synthase in mammals, to form an active holocarboxylase. After degradation of the biotinylated carboxylase into biocytin, it is further degraded by biotinidase to release free biotin, which is recycled in holocarboxylase synthesis. Biotin is catabolized by beta-oxidation of the valeric acid side chain or oxidation of sulfur in the heterocyclic ring.
